EMBL GEMs Mycobacterium avium subsp avium Env 77: Membrane Lipid Metabolism
Organism: Mycobacterium avium subsp avium Env 77
40 reactions and 33 genes.
The model file names no subsystems; reactions are grouped by the subsystem or pathway that their identifiers have in BiGG, VMH, KEGG or MetaCyc, so a group may be only a fragment of its pathway.

- 3-Oxooctadecanoyl-CoA + CoA ⇌ Acetyl-CoA + Palmitoyl-CoA (n-C16:0CoA) in the cytosol. Acetyl-CoA acyltransferase (hexadecanoyl-CoA), (r), encoded by WP_019734650.1 or WP_019736268.1 or WP_019737314.1 or WP_080575585.1.
- 2 Acetyl-CoA ⇌ Acetoacetyl-CoA + CoA in the cytosol. Acetyl-CoA C-acetyltransferase (EC 2.3.1.9), encoded by WP_019734650.1 or WP_019734865.1 or WP_019735087.1 or WP_019736268.1 or WP_019737144.1 or WP_019737314.1 or WP_029248783.1 or WP_080575585.1.
- Acetoacetyl-CoA + CoA → 2 Acetyl-CoA in the cytosol. 3-ketoacyl-CoA thiolase (EC 2.3.1.9), encoded by WP_019737314.1 or WP_080575585.1.
- Acetyl-CoA + Butanoyl-CoA ⇌ 3-Oxohexanoyl-CoA + CoA in the cytosol. Acetyl-CoA C-acyltransferase (butanoyl-CoA) (r) (EC 2.3.1.9), encoded by WP_019734650.1 or WP_019734865.1 or WP_019735087.1 or WP_019736268.1 or WP_019737314.1 or WP_080575585.1.
- Acetyl-CoA + Hexanoyl-CoA (n-C6:0CoA) ⇌ 3-Oxooctanoyl-CoA + CoA in the cytosol. Acetyl-CoA C-acyltransferase (hexanoyl-CoA) (r) (EC 2.3.1.9), encoded by WP_019734650.1 or WP_019734865.1 or WP_019736268.1 or WP_019737314.1 or WP_080575585.1.
- Acetyl-CoA + Octanoyl-CoA (n-C8:0CoA) ⇌ 3-Oxodecanoyl-CoA + CoA in the cytosol. Acetyl-CoA C-acyltransferase (octanoyl-CoA) (r) (EC 2.3.1.9), encoded by WP_019734650.1 or WP_019734865.1 or WP_019736268.1 or WP_019737314.1 or WP_080575585.1.
- Acetyl-CoA + Dodecanoyl-CoA (n-C12:0CoA) ⇌ 3-Oxotetradecanoyl-CoA + CoA in the cytosol. Acetyl-CoA C-acyltransferase (dodecanoyl-CoA) (r) (EC 2.3.1.9), encoded by WP_019734650.1 or WP_019734865.1 or WP_019736268.1 or WP_019737314.1 or WP_080575585.1.
- Acetyl-CoA + Tetradecanoyl-CoA (n-C14:0CoA) ⇌ 3-Oxohexadecanoyl-CoA + CoA in the cytosol. Acetyl-CoA C-acyltransferase (tetradecanoyl-CoA) (r) (EC 2.3.1.9), encoded by WP_019734650.1 or WP_019734865.1 or WP_019736268.1 or WP_019737314.1 or WP_080575585.1.
- Acetyl-CoA + ATP + Bicarbonate → ADP + H+ + Malonyl-CoA + Phosphate in the cytosol. Acetyl-CoA carboxylase (EC 6.4.1.2), encoded by (WP_019735831.1 and WP_029249293.1) or (WP_043336658.1 and WP_080575684.1).
- Acyl carrier protein + Malonyl-CoA ⇌ CoA + Malonyl-[acyl-carrier protein] in the cytosol. Malonyl-CoA-ACP transacylase (EC 2.3.1.86), encoded by WP_019736461.1.
- H+ + Malonyl-[acyl-carrier protein] → Acetyl-ACP + CO2 in the cytosol. Malonyl-ACP decarboxylase (EC 4.1.1.87), no gene assigned.
- Acyl carrier protein + Acetyl-CoA ⇌ Acetyl-ACP + CoA in the cytosol. Acetyl-CoA ACP transacylase (EC 2.3.1.86), encoded by WP_043335214.1.
- FAD + Palmitoyl-CoA (n-C16:0CoA) ⇌ FADH2 + Trans-Hexadec-2-enoyl-CoA in the cytosol. Acyl-CoA dehydrogenase (hexadecanoyl-CoA) (EC 1.3.99.3), encoded by WP_019735774.1 or WP_019735982.1 or WP_019736266.1 or WP_019736269.1 or WP_019736451.1 or WP_019737127.1 or WP_019738344.1 or WP_019739155.1.
- Hexadecenoyl-CoA (n-C16:1CoA) ⇌ Trans-Hexadec-2-enoyl-CoA in the cytosol. 3-cis-2-trans-enoyl-CoA isomerase (EC 5.3.3.8), encoded by WP_019735804.1 or WP_019735875.1 or WP_019735876.1 or WP_019735990.1 or WP_019736284.1 or WP_019736827.1 or WP_019738481.1.
- (S)-3-Hydroxyhexadecanoyl-CoA ⇌ H2O + Trans-Hexadec-2-enoyl-CoA in the cytosol. 3-hydroxyacyl-CoA dehydratase (3-hydroxyhexadecanoyl-CoA) (EC 4.2.1.74), encoded by WP_019734861.1 or WP_019735804.1 or WP_019735875.1 or WP_019735876.1 or WP_019735990.1 or WP_019736284.1 or WP_019736827.1 or WP_019738481.1.
- Butanoyl-CoA + FAD ⇌ Crotonoyl-CoA + FADH2 in the cytosol. Acyl-CoA dehydrogenase (butanoyl-CoA) (EC 1.3.99.3), encoded by WP_019735774.1 or WP_019735982.1 or WP_019736266.1 or WP_019736269.1 or WP_019736451.1 or WP_019737127.1 or WP_019738344.1 or WP_019739155.1 or WP_029249077.1.
- (S)-3-Hydroxybutanoyl-CoA ⇌ Crotonoyl-CoA + H2O in the cytosol. 3-hydroxyacyl-CoA dehydratase (3-hydroxybutanoyl-CoA) (EC 4.2.1.55), encoded by WP_019734861.1 or WP_019735804.1 or WP_019735875.1 or WP_019735876.1 or WP_019735990.1 or WP_019736284.1 or WP_019736827.1 or WP_019738481.1 or WP_080575703.1.
- FAD + Hexanoyl-CoA (n-C6:0CoA) ⇌ FADH2 + Trans-Hex-2-enoyl-CoA in the cytosol. Acyl-CoA dehydrogenase (hexanoyl-CoA) (EC 1.3.99.3), encoded by WP_019735774.1 or WP_019735982.1 or WP_019736266.1 or WP_019736269.1 or WP_019736451.1 or WP_019737127.1 or WP_019738344.1 or WP_019739155.1 or WP_029249077.1.
- (S)-3-Hydroxyhexanoyl-CoA ⇌ H2O + Trans-Hex-2-enoyl-CoA in the cytosol. 3-hydroxyacyl-CoA dehydratase (3-hydroxyhexanoyl-CoA) (EC 4.2.1.74), encoded by WP_019734861.1 or WP_019735804.1 or WP_019735875.1 or WP_019735876.1 or WP_019735990.1 or WP_019736284.1 or WP_019736827.1 or WP_019738481.1.
- FAD + Octanoyl-CoA (n-C8:0CoA) ⇌ FADH2 + Trans-Oct-2-enoyl-CoA in the cytosol. Acyl-CoA dehydrogenase (octanoyl-CoA) (EC 1.3.99.3), encoded by WP_019735774.1 or WP_019735982.1 or WP_019736266.1 or WP_019736269.1 or WP_019736451.1 or WP_019737127.1 or WP_019738344.1 or WP_019739155.1.
- (S)-3-Hydroxyoctanoyl-CoA ⇌ H2O + Trans-Oct-2-enoyl-CoA in the cytosol. 3-hydroxyacyl-CoA dehydratase (3-hydroxyoctanoyl-CoA) (EC 4.2.1.74), encoded by WP_019734861.1 or WP_019735804.1 or WP_019735875.1 or WP_019735876.1 or WP_019735990.1 or WP_019736284.1 or WP_019736827.1 or WP_019738481.1.
- Dodecanoyl-CoA (n-C12:0CoA) + FAD → Trans-Dodec-2-enoyl-CoA + FADH2 in the cytosol. Acyl-CoA dehydrogenase (dodecanoyl-CoA) (EC 1.3.99.3), encoded by WP_019735774.1 or WP_019735982.1 or WP_019736266.1 or WP_019736269.1 or WP_019736451.1 or WP_019737127.1 or WP_019738344.1 or WP_019739155.1.
- (S)-3-Hydroxydodecanoyl-CoA ⇌ Trans-Dodec-2-enoyl-CoA + H2O in the cytosol. 3-hydroxyacyl-CoA dehydratase (3-hydroxydodecanoyl-CoA) (EC 4.2.1.74), encoded by WP_019734861.1 or WP_019735804.1 or WP_019735875.1 or WP_019735876.1 or WP_019735990.1 or WP_019736284.1 or WP_019736827.1 or WP_019738481.1.
- FAD + Tetradecanoyl-CoA (n-C14:0CoA) ⇌ FADH2 + Trans-Tetradec-2-enoyl-CoA in the cytosol. Acyl-CoA dehydrogenase (tetradecanoyl-CoA) (EC 1.3.99.3), encoded by WP_019735774.1 or WP_019735982.1 or WP_019736266.1 or WP_019736269.1 or WP_019736451.1 or WP_019737127.1 or WP_019738344.1 or WP_019739155.1.
- Tetradecenoyl-CoA (n-C14:1CoA) ⇌ Trans-Tetradec-2-enoyl-CoA in the cytosol. 3-cis-2-trans-enoyl-CoA isomerase (EC 5.3.3.8), encoded by WP_019735804.1 or WP_019735875.1 or WP_019735876.1 or WP_019735990.1 or WP_019736284.1 or WP_019736827.1 or WP_019738481.1.
- (S)-3-Hydroxytetradecanoyl-CoA ⇌ H2O + Trans-Tetradec-2-enoyl-CoA in the cytosol. 3-hydroxyacyl-CoA dehydratase (3-hydroxytetradecanoyl-CoA) (EC 4.2.1.74), encoded by WP_019734861.1 or WP_019735804.1 or WP_019735875.1 or WP_019735876.1 or WP_019735990.1 or WP_019736284.1 or WP_019736827.1 or WP_019738481.1.
- FAD + Stearoyl-CoA (n-C18:0CoA) ⇌ FADH2 + Trans-Octadec-2-enoyl-CoA in the cytosol. Acyl-CoA dehydrogenase (octadecanoyl-CoA), encoded by WP_019735774.1 or WP_019735982.1 or WP_019736266.1 or WP_019736269.1 or WP_019736451.1 or WP_019737127.1 or WP_019738344.1 or WP_019739155.1.
- Octadecenoyl-CoA (n-C18:1CoA) ⇌ Trans-Octadec-2-enoyl-CoA in the cytosol. 3-cis-2-trans-enoyl-CoA isomerase (EC 5.3.3.8), encoded by WP_019735804.1 or WP_019735875.1 or WP_019735876.1 or WP_019735990.1 or WP_019736284.1 or WP_019736827.1 or WP_019738481.1.
- (S)-3-Hydroxyoctadecanoyl-CoA ⇌ H2O + Trans-Octadec-2-enoyl-CoA in the cytosol. 3-hydroxyacyl-CoA dehydratase (3-hydroxyoctadecanoyl-CoA) (EC 4.2.1.134), encoded by WP_019735804.1 or WP_019735875.1 or WP_019735876.1 or WP_019735990.1 or WP_019736284.1 or WP_019736827.1 or WP_019738481.1.
- (S)-3-Hydroxydecanoyl-CoA ⇌ Trans-Dec-2-enoyl-CoA + H2O in the cytosol. 3-hydroxyacyl-CoA dehydratase (3-hydroxydecanoyl-CoA) (EC 4.2.1.74), encoded by WP_019734861.1 or WP_019735804.1 or WP_019735875.1 or WP_019735876.1 or WP_019735990.1 or WP_019736284.1 or WP_019736827.1 or WP_019738481.1.
- Decanoyl-CoA (n-C10:0CoA) + FAD ⇌ Trans-Dec-2-enoyl-CoA + FADH2 in the cytosol. Acyl-CoA dehydrogenase (decanoyl-CoA) (EC 1.3.99.3), encoded by WP_019735774.1 or WP_019735982.1 or WP_019736266.1 or WP_019736269.1 or WP_019736451.1 or WP_019737127.1 or WP_019738344.1 or WP_019739155.1.
- (S)-3-Hydroxybutanoyl-CoA + NAD+ → Acetoacetyl-CoA + H+ + NADH in the cytosol. 3-hydroxyacyl-CoA dehydrogenase (acetoacetyl-CoA) (EC 1.1.1.35), encoded by WP_019738102.1.
- (S)-3-Hydroxyhexanoyl-CoA + NAD+ → 3-Oxohexanoyl-CoA + H+ + NADH in the cytosol. 3-hydroxyacyl-CoA dehydrogenase (3-oxohexanoyl-CoA) (EC 1.1.1.35), encoded by WP_019738102.1.
- (S)-3-Hydroxyoctanoyl-CoA + NAD+ → 3-Oxooctanoyl-CoA + H+ + NADH in the cytosol. 3-hydroxyacyl-CoA dehydrogenase (3-oxooctanoyl-CoA) (EC 1.1.1.35), encoded by WP_019738102.1.
- (S)-3-Hydroxydecanoyl-CoA + NAD+ → 3-Oxodecanoyl-CoA + H+ + NADH in the cytosol. 3-hydroxyacyl-CoA dehydrogenase (3-oxodecanoyl-CoA) (EC 1.1.1.35), encoded by WP_019738102.1.
- (S)-3-Hydroxydodecanoyl-CoA + NAD+ → 3-Oxododecanoyl-CoA + H+ + NADH in the cytosol. 3-hydroxyacyl-CoA dehydrogenase (3-oxododecanoyl-CoA) (EC 1.1.1.35), encoded by WP_019738102.1.
- 3-Oxododecanoyl-CoA + CoA → Acetyl-CoA + Decanoyl-CoA (n-C10:0CoA) in the cytosol. Acetyl-CoA C-acyltransferase (decanoyl-CoA) (r) (EC 2.3.1.9), encoded by WP_019734650.1 or WP_019734865.1 or WP_019736268.1 or WP_019737314.1 or WP_080575585.1.
- (S)-3-Hydroxytetradecanoyl-CoA + NAD+ → 3-Oxotetradecanoyl-CoA + H+ + NADH in the cytosol. 3-hydroxyacyl-CoA dehydrogenase (3-oxotetradecanoyl-CoA) (EC 1.1.1.35), encoded by WP_019738102.1.
- (S)-3-Hydroxyhexadecanoyl-CoA + NAD+ → 3-Oxohexadecanoyl-CoA + H+ + NADH in the cytosol. 3-hydroxyacyl-CoA dehydrogenase (3-oxohexadecanoyl-CoA) (EC 1.1.1.35), encoded by WP_019738102.1.
- 3-Oxooctadecanoyl-CoA + H+ + NADH ⇌ (S)-3-Hydroxyoctadecanoyl-CoA + NAD+ in the cytosol. 3-hydroxyacyl-CoA dehydrogenase (3-oxooctadecanoyl-CoA), peroxisomal (EC 1.1.1.35), no gene assigned.

Genes: WP_019734650.1, WP_019734865.1, WP_019735087.1, WP_019736268.1, WP_019737144.1, WP_019737314.1, WP_029248783.1, WP_080575585.1, WP_019735831.1, WP_029249293.1, WP_043336658.1, WP_080575684.1, WP_019735774.1, WP_019735982.1, WP_019736266.1, WP_019736269.1, WP_019736451.1, WP_019737127.1, WP_019738344.1, WP_019739155.1, WP_029249077.1, WP_043335214.1, WP_019735804.1, WP_019735875.1, WP_019735876.1, WP_019735990.1, WP_019736284.1, WP_019736827.1, WP_019738481.1, WP_019734861.1, WP_080575703.1, WP_019738102.1, WP_019736461.1